Organism: Pseudomonas aeruginosa
Category: Metabolite Pathway / Metabolic
Propagated by homology from SMP0001647

Summary:
Phospholipids are membrane components in P. aeruginosa. All phospholipids contain sn-glycerol-3-phosphate esterified with fatty acids at the sn-1 and sn-2 positions. The reaction starts from a glycerone phosphate (dihydroxyacetone phosphate) produced in glycolysis. The glycerone phosphate is transformed into an sn-glycerol 3-phosphate (glycerol 3 phosphate) by NADPH-driven glycerol-3-phosphate dehydrogenase. sn-Glycerol 3-phosphate is transformed to a 1-acyl-sn-glycerol 3-phosphate (lysophosphatidic acid). This can be achieved by an sn-glycerol-3-phosphate acyltransferase that interacts either with a long-chain acyl-CoA or with an acyl-[acp]. The 1-acyl-sn-glycerol 3-phosphate is transformed into a 1,2-diacyl-sn-glycerol 3-phosphate (phosphatidic acid) through a 1-acylglycerol-3-phosphate O-acyltransferase. This compound is then converted into a CPD-diacylglycerol through a CTP phosphatidate cytididyltransferase. CPD-diacylglycerol can be transformed either into an L-1-phosphatidylserine or an L-1-phosphatidylglycerol-phosphate through a phosphatidylserine synthase or a phosphatidylglycerophosphate synthase, respectively. The L-1-phosphatidylserine transforms into L-1-phosphatidylethanolamine through a phosphatidylserine decarboxylase. On the other hand, L-1-phosphatidylglycerol-phosphate gets transformed into an L-1-phosphatidyl-glycerol through a phosphatidylglycerophosphatase. These 2 products combine to produce a cardiolipin and an ethanolamine. The L-1 phosphatidyl-glycerol can also interact with cardiolipin synthase resulting in a glycerol and a cardiolipin.

Reactions and transport:
1. Dihydroxyacetone phosphate + Hydrogen Ion + NADPH => NADP + Glycerol 3-phosphate; catalyst: glycerol-3-phosphate dehydrogenase (aerobic); EC 1.1.1.94
2. CDP-DG(19:0cycw7/19:0cycw7) + Glycerol 3-phosphate => Cytidine monophosphate + Hydrogen Ion + PGP(19:0cycw7/19:0cycw7); EC 2.7.8.5
3. Water + PGP(19:0cycw7/19:0cycw7) => PG(19:0cycw7/19:0cycw7) + Phosphate; catalyst: phosphatidylglycerophosphatase
4. PG(19:0cycw7/19:0cycw7) + PG(18:1(9Z)/16:1(9Z)) => Glycerol + CL(18:1(9Z)/16:1(9Z)/19:0cycw7/19:0cycw7); catalyst: cardiolipin synthase (clsA); EC 2.7.8.-
5. acyl-[acp] + Glycerol 3-phosphate => a holo-[acyl-carrier protein] + LPA(18:1(9Z)/0:0); catalyst: Glycerol-3-phosphate acyltransferase (plsB); EC 2.3.1.15
6. LPA(18:1(9Z)/0:0) + acyl-[acp] => a holo-[acyl-carrier protein] + PA(18:1(9Z)/16:1(9Z)); EC 2.3.1.51
7. PA(18:1(9Z)/16:1(9Z)) + Cytidine triphosphate + Hydrogen Ion => CDP-DG(18:1(9Z)/16:1(9Z)) + Pyrophosphate
8. L-Serine + CDP-DG(18:1(9Z)/16:1(9Z)) => Cytidine monophosphate + Hydrogen Ion + PS(18:1(9Z)/16:1(9Z))
9. Hydrogen Ion + PS(18:1(9Z)/16:1(9Z)) => PE(18:1(9Z)/16:1(9Z)) + Carbon dioxide; catalyst: Phosphatidylserine decarboxylase proenzyme (psd)
10. PE(18:1(9Z)/16:1(9Z)) + PG(19:0cycw7/19:0cycw7) => Ethanolamine + CL(18:1(9Z)/16:1(9Z)/19:0cycw7/19:0cycw7)
11. LPA(18:1(9Z)/0:0) + Palmitoleyl-CoA => Coenzyme A + PA(18:1(9Z)/16:1(9Z))
12. Oleoyl-CoA + Glycerol 3-phosphate => Coenzyme A + LPA(18:1(9Z)/0:0); catalyst: Glycerol-3-phosphate acyltransferase (plsB)

Linked pathways:
Glycolysis and Pyruvate Dehydrogenase (SMP0000807) via Dihydroxyacetone phosphate

Proteins:
Cardiolipin synthase A (clsA, B7V5T6); acyl-[acp]; Phosphatidylserine decarboxylase proenzyme (psd, A6VD70); Glycerol-3-phosphate acyltransferase (plsB, B7V2U0)

Metabolites:
CDP-DG(18:1(9Z)/16:1(9Z)); CDP-DG(19:0cycw7/19:0cycw7); CL(18:1(9Z)/16:1(9Z)/19:0cycw7/19:0cycw7); Carbon dioxide; Coenzyme A; Cytidine monophosphate; Cytidine triphosphate; Dihydroxyacetone phosphate; Ethanolamine; Glycerol; Glycerol 3-phosphate; Hydrogen Ion; L-Serine; LPA(18:1(9Z)/0:0); NADP; NADPH; Oleoyl-CoA; PA(18:1(9Z)/16:1(9Z)); PE(18:1(9Z)/16:1(9Z)); PG(18:1(9Z)/16:1(9Z)); PG(19:0cycw7/19:0cycw7); PGP(19:0cycw7/19:0cycw7); PS(18:1(9Z)/16:1(9Z)); Palmitoleyl-CoA; Phosphate; Pyrophosphate; Water; a holo-[acyl-carrier protein]

References:
PMID 17038190, PMID 28767643, PMID 8654980, PMID 10984043, PMID 19047519

Pathway: Phospholipid Biosynthesis CL(18:1(9Z)/16:1(9Z)/19:0cycw7/19:0cycw7) (SMP0121957, PW123265)